Cardiolipin Biosynthesis CL(12:0/i-14:0/22:0/22:0) (SMP0268050)

Organism: Mus musculus
Category: Metabolite Pathway / Metabolic

Summary:
Cardiolipin (CL) is an important component of the inner mitochondrial membrane where it constitutes about 20% of the total lipid composition. It is essential for the optimal function of numerous enzymes that are involved in mitochondrial energy metabolism (Wikipedia). Cardiolipin biosynthesis occurs mainly in the mitochondria, but there also exists an alternative synthesis route for CDP-diacylglycerol that takes place in the endoplasmic reticulum. This second route may supplement this pathway. All membrane-localized enzymes are coloured dark green in the image. First, dihydroxyacetone phosphate (or glycerone phosphate) from glycolysis is used by the cytosolic enzyme glycerol-3-phosphate dehydrogenase [NAD(+)] to synthesize sn-glycerol 3-phosphate. Second, the mitochondrial outer membrane enzyme glycerol-3-phosphate acyltransferase esterifies an acyl-group to the sn-1 position of sn-glycerol 3-phosphate to form 1-acyl-sn-glycerol 3-phosphate (lysophosphatidic acid or LPA). Third, the enzyme 1-acyl-sn-glycerol-3-phosphate acyltransferase converts LPA into phosphatidic acid (PA or 1,2-diacyl-sn-glycerol 3-phosphate) by esterifying an acyl-group to the sn-2 position of the glycerol backbone. PA is then transferred to the inner mitochondrial membrane to continue cardiolipin synthesis. Fourth, magnesium-dependent phosphatidate cytidylyltransferase catalyzes the conversion of PA into CDP-diacylglycerol. Fifth, CDP-diacylglycerol--glycerol-3-phosphate 3-phosphatidyltransferase synthesizes phosphatidylglycerophosphate (PGP). Sixth, phosphatidylglycerophosphatase and protein-tyrosine phosphatase dephosphorylates PGP to form phosphatidylglycerol (PG). Last, cardiolipin synthase catalyzes the synthesis of cardiolipin by transferring a phosphatidyl group from a second CDP-diacylglycerol to PG. It requires a divalent metal cation cofactor.

References:
PMID 3027100, PMID 3755721, PMID 3015943, PMID 1721057, PMID 16682971, PMID 16141072